Cardiolipin Biosynthesis CL(i-12:0/a-25:0/i-14:0/a-17:0) (SMP0050884, PW051792)

Organism: Homo sapiens
Category: Disease

Description:
Cardiolipin (CL) is an important component of the inner mitochondrial membrane where it constitutes about 20% of the total lipid composition. It is essential for the optimal function of numerous enzymes that are involved in mitochondrial energy metabolism. (Wikipedia) Cardiolipin biosynthesis occurs mainly in the mitochondria, but there also exists an alternative synthesis route for CDP-diacylglycerol that takes place in the endoplasmic reticulum. This second route may supplement this pathway. All membrane-localized enzymes are coloured dark green in the image. First, dihydroxyacetone phosphate (or glycerone phosphate) from glycolysis is used by the cytosolic enzyme glycerol-3-phosphate dehydrogenase [NAD(+)] to synthesize sn-glycerol 3-phosphate. Second, the mitochondrial outer membrane enzyme glycerol-3-phosphate acyltransferase esterifies an acyl-group to the sn-1 position of sn-glycerol 3-phosphate to form 1-acyl-sn-glycerol 3-phosphate (lysophosphatidic acid or LPA). Third, the enzyme 1-acyl-sn-glycerol-3-phosphate acyltransferase converts LPA into phosphatidic acid (PA or 1,2-diacyl-sn-glycerol 3-phosphate) by esterifying an acyl-group to the sn-2 position of the glycerol backbone. PA is then transferred to the inner mitochondrial membrane to continue cardiolipin synthesis. Fourth, magnesium-dependent phosphatidate cytidylyltransferase catalyzes the conversion of PA into CDP-diacylglycerol. Fifth, CDP-diacylglycerol--glycerol-3-phosphate 3-phosphatidyltransferase synthesizes phosphatidylglycerophosphate (PGP). Sixth, phosphatidylglycerophosphatase and protein-tyrosine phosphatase dephosphorylates PGP to form phosphatidylglycerol (PG). Last, cardiolipin synthase catalyzes the synthesis of cardiolipin by transferring a phosphatidyl group from a second CDP-diacylglycerol to PG. It requires a divalent metal cation cofactor. Newly synthesized cardiolipins undergo remodeling, a process carried out by the enzyme tafazzin. A mutated tafazzin gene disrupts this post-synthetic remodeling and causes Barth syndrome (BTHS), an X-linked human disease (PMID: 16973164). BTHS patients seem to lack acyl specificity and consequently, many potential cardiolipin species can exist (PMID: 16226238).

Proteins:
Phosphatidate cytidylyltransferase 2 (CDS2, O95674); Cardiolipin synthase (CRLS1, Q9UJA2); CDP-diacylglycerol--glycerol-3-phosphate 3-phosphatidyltransferase, mitochondrial (PGS1, Q32NB8); Glycerol-3-phosphate acyltransferase 1, mitochondrial (GPAM, Q9HCL2); Glycerol-3-phosphate dehydrogenase [NAD(+)], cytoplasmic (GPD1, P21695); Phosphatidylglycerophosphatase and protein-tyrosine phosphatase 1 (PTPMT1, Q8WUK0); 1-acyl-sn-glycerol-3-phosphate acyltransferase epsilon (AGPAT5, Q9NUQ2)

Metabolites:
Anteisopentacosanoyl-CoA; CDP-DG(i-12:0/a-25:0); CDP-DG(i-14:0/a-17:0); CL(i-12:0/a-25:0/i-14:0/a-17:0); Coenzyme A; Cytidine monophosphate; Cytidine triphosphate; Dihydroxyacetone phosphate; Glycerol 3-phosphate; Hydrogen Ion; Isododecanoyl-CoA; LPA(i-12:0/0:0); NAD; NADH; PA(i-12:0/a-25:0); PG(i-12:0/a-25:0); PGP(i-12:0/a-25:0); Phosphate; Pyrophosphate; Water

Steps:
1. NADH + Dihydroxyacetone phosphate + Hydrogen Ion => NAD + Glycerol 3-phosphate; enzyme: Glycerol-3-phosphate dehydrogenase [NAD(+)], cytoplasmic (GPD1)
2. Isododecanoyl-CoA + Glycerol 3-phosphate => Coenzyme A + LPA(i-12:0/0:0); enzyme: Glycerol-3-phosphate acyltransferase 1, mitochondrial (GPAM)
3. LPA(i-12:0/0:0) + Anteisopentacosanoyl-CoA => Coenzyme A + PA(i-12:0/a-25:0); enzyme: 1-acyl-sn-glycerol-3-phosphate acyltransferase epsilon (AGPAT5)
4. PA(i-12:0/a-25:0) + Cytidine triphosphate => CDP-DG(i-12:0/a-25:0) + Pyrophosphate; enzyme: Phosphatidate cytidylyltransferase 2 (CDS2); EC 2.7.7.41
5. CDP-DG(i-12:0/a-25:0) + Glycerol 3-phosphate => Cytidine monophosphate + PGP(i-12:0/a-25:0); enzyme: CDP-diacylglycerol--glycerol-3-phosphate 3-phosphatidyltransferase, mitochondrial (PGS1); EC 2.7.8.5
6. Water + PGP(i-12:0/a-25:0) => PG(i-12:0/a-25:0) + Phosphate; enzyme: Phosphatidylglycerophosphatase and protein-tyrosine phosphatase 1 (PTPMT1)
7. PG(i-12:0/a-25:0) + CDP-DG(i-14:0/a-17:0) => Cytidine monophosphate + CL(i-12:0/a-25:0/i-14:0/a-17:0); enzyme: Cardiolipin synthase (CRLS1)

Linked pathways:
Glycolysis via Dihydroxyacetone phosphate

References:
PMID 16678169, PMID 21173190, PMID 22409430, PMID 18238778, PMID 16460752, PMID 24549054, PMID 7772607, PMID 14702039, PMID 17974005